One subsystem of AGORA2 Bacteroides dorei DSM 17855, a genome-scale metabolic model of Bacteroides dorei DSM 17855, version 2.01: 16 reactions and 34 genes.

1. N-Acetylneuraminate lyase, EC 4.1.3.3
   N-acetylneuraminate -> N-acetyl-D-mannosamine + Pyruvate  (cytosol)
   Genes: 483217.6.peg.658

2. N-Acetylglucosamine 2-Epimerase, EC 5.1.3.8
   N-acetyl-D-glucosamine <-> N-acetyl-D-mannosamine  (cytosol)
   Genes: 483217.6.peg.573 or 483217.6.peg.657

3. UDP-N-acetyl-D-glucosamine 2-epimerase (Hydrolysis), EC 3.2.1.183, 5.1.3.14, 5.1.3.7
   H2O + UDP-N-acetyl-alpha-D-glucosamine(2-) <-> N-acetyl-D-mannosamine + H+ + UDP  (cytosol)
   Genes: 483217.6.peg.2363

4. Hexosaminidase, EC 3.2.1.52
   N,N-diacetylchitobiose + H2O <-> 2 N-acetyl-D-glucosamine  (cytosol)
   Genes: 483217.6.peg.1087 or 483217.6.peg.1401 or 483217.6.peg.1441 or 483217.6.peg.2459 or 483217.6.peg.3166 or 483217.6.peg.3335 or 483217.6.peg.415 or 483217.6.peg.474 or 483217.6.peg.630 or (483217.6.peg.634 and 483217.6.peg.636)

5. N-Acetylglucosamine Kinase, EC 2.7.1.59
   N-acetyl-D-glucosamine + ATP -> N-acetyl-D-glucosamine 6-phosphate(2-) + ADP + H+  (cytosol)

6. N-Acetylglucosamine-6-Phosphate Deacetylase, EC 3.5.1.25
   N-acetyl-D-glucosamine 6-phosphate(2-) + H2O -> Acetate + D-Glucosamine 6-phosphate  (cytosol)
   Genes: 483217.6.peg.505 or 483217.6.peg.639

7. Glucosamine-6-Phosphate Deaminase, EC 3.5.99.6
   D-Glucosamine 6-phosphate + H2O -> D-Fructose 6-phosphate + Ammonium  (cytosol)
   Genes: 483217.6.peg.654 and 483217.6.peg.655

8. Glutamine-Fructose-6-Phosphate Transaminase, EC 2.6.1.16
   D-Fructose 6-phosphate + L-glutamine -> D-Glucosamine 6-phosphate + L-glutamate  (cytosol)
   Genes: 483217.6.3574.peg or 483217.6.3583.peg or 483217.6.764.peg

9. CDPglucose 4,6-hydro-lyase, EC 4.2.1.45
   CDPglucose -> CDP-4-dehydro-6-deoxy-D-glucose + H2O  (cytosol)
   Genes: 483217.6.peg.2505

10. UDP-N-Acetylglucosamine Diphosphorylase, EC 2.7.7.23
   N-Acetyl-D-glucosamine 1-phosphate + H+ + UTP -> Diphosphate + UDP-N-acetyl-alpha-D-glucosamine(2-)  (cytosol)
   Genes: 483217.6.800_5_4.peg

11. UDP-N-acetylglucosamine 2-epimerase, EC 5.1.3.14
   UDP-N-acetyl-alpha-D-glucosamine(2-) <-> UDP-N-acetyl-D-mannosamine  (cytosol)
   Genes: 483217.6.peg.2363

12. beta-1,4-N-acetylmannosaminyltransferase, EC 2.4.1.187
   UDP-N-acetyl-D-mannosamine + Undecaprenyl diphospho N-acetyl-glucosamine <-> N-Acetyl-beta-D-mannosaminyl-1,4-N-acetyl-D- glucosaminyldiphosphoundecaprenol + H+ + UDP  (cytosol)
   Genes: 483217.6.peg.2296 or 483217.6.peg.3420 or 483217.6.peg.852

13. UDP-N-Acetylglucosamine 4-Epimerase, EC 5.1.3.7
   UDP-N-acetyl-alpha-D-glucosamine(2-) <-> UDP-N-acetyl-D-galactosamine(2-)  (cytosol)
   Genes: 483217.6.peg.2494 or 483217.6.peg.2504 or 483217.6.peg.891

14. UDP-N-acetylglucosamine acyltransferase, EC 2.3.1.129
   (R)-3-Hydroxytetradecanoyl-[acyl-carrier protein] + UDP-N-acetyl-alpha-D-glucosamine(2-) <-> acyl carrier protein + UDP-3-O-(3-hydroxytetradecanoyl)-N-acetylglucosamine  (cytosol)
   Genes: 483217.6.peg.198 or 483217.6.peg.463

15. UDP-N-acetylglucosamine 1-carboxyvinyltransferase (EC 2.5.1.7)
   Phosphoenolpyruvate + UDP-N-acetyl-alpha-D-glucosamine(2-) <-> phosphate + UDP-N-acetyl-3-O-(1-carboxyvinyl)-D-glucosamine  (cytosol)
   Genes: 483217.6.peg.239

16. UDPgalactopyranose mutase, EC 5.4.99.9
   UDP-D-galactose(2-) -> UDP-D-galacto-1,4-furanose  (cytosol)
   Genes: 483217.6.peg.1937

Subsystem: Aminosugar metabolism